One subsystem of AGORA2 Enterococcus faecalis TX0860, a genome-scale metabolic model of Enterococcus faecalis TX0860, version 2.01: 174 reactions and 59 genes (part 2 of 2).

89. isotetradecanoyl-glycerol-3-phosphate O-acyltransferase, EC 2.3.1.15
   Glycerol 3-phosphate + H+ + fa1coa,Iso-C14:0 CoA Isotetradecanoyl-CoA → 1-isotetradecanoyl-sn-glycerol 3-phosphate (12-methyl-tridecanoyl, iso-C14) + CoA  (cytosol)
   Genes: WP_002360243.1 or (HMPREF9515_RS05215 and HMPREF9515_RS16280)

90. isotetradecanoyl-1-acylglycerol-3-phosphate O-acyltransferase, EC 2.3.1.51
   1-isotetradecanoyl-sn-glycerol 3-phosphate (12-methyl-tridecanoyl, iso-C14) + fa1coa,Iso-C14:0 CoA Isotetradecanoyl-CoA → CoA + H+ + 1,2-diisotetradecanoyl-sn-glycerol 3-phosphate (12-methyl-tridecanoyl, iso-C14)  (cytosol)
   Genes: WP_002356461.1 or HMPREF9515_RS08885

91. isotetradecanoyl-phosphatidate cytidylyltransferase, EC 2.7.7.41
   CTP + H+ + 1,2-diisotetradecanoyl-sn-glycerol 3-phosphate (12-methyl-tridecanoyl, iso-C14) → CDP-1,2-diisotetradecanoylglycerol (12-methyl-tridecanoyl, iso-C14) + Diphosphate  (cytosol)
   Genes: WP_002359680.1 or HMPREF9515_RS18065

92. isotetradecanoyl-CDPdiacylglycerolsn-glycerol-3-phosphate 3-phosphatidyltransferase, EC 2.7.8.5
   CDP-1,2-diisotetradecanoylglycerol (12-methyl-tridecanoyl, iso-C14) + Glycerol 3-phosphate → CMP + H+ + Phosphatidylglycerophosphate (12-methyltridecanoyl, iso-C14)  (cytosol)
   Genes: WP_002365382.1 or HMPREF9515_RS16115

93. isotetradecanoyl-Phosphatidylglycerophosphate phosphohydrolase, EC 3.1.3.27
   H2O + Phosphatidylglycerophosphate (12-methyltridecanoyl, iso-C14) → Phosphatidylglycerol (12-methyltridecanoyl, iso-C14) + phosphate  (cytosol)
   Genes: WP_002355457.1

94. isopentadecanoyl-glycerol-3-phosphate O-acyltransferase, EC 2.3.1.15
   Glycerol 3-phosphate + H+ + fa3coa,Iso-C15:0 CoA Isopentadecanoyl-CoA → 1-isopentadecanoyl-sn-glycerol 3-phosphate (13-methyl-tetradecanoyl, iso-C15) + CoA  (cytosol)
   Genes: WP_002360243.1 or (HMPREF9515_RS16280 and HMPREF9515_RS05215)

95. isopentadecanoyl-1-acylglycerol-3-phosphate O-acyltransferase, EC 2.3.1.51
   1-isopentadecanoyl-sn-glycerol 3-phosphate (13-methyl-tetradecanoyl, iso-C15) + fa3coa,Iso-C15:0 CoA Isopentadecanoyl-CoA → CoA + H+ + 1,2-diisopentadecanoyl-sn-glycerol 3-phosphate (13-methyl-tetradecanoyl, iso-C15)  (cytosol)
   Genes: HMPREF9515_RS08885 or WP_002356461.1

96. isopentadecanoyl-phosphatidate cytidylyltransferase, EC 2.7.7.41
   CTP + H+ + 1,2-diisopentadecanoyl-sn-glycerol 3-phosphate (13-methyl-tetradecanoyl, iso-C15) → CDP-1,2-diisopentadecanoylglycerol (13-methyl-tetradecanoyl, iso-C15) + Diphosphate  (cytosol)
   Genes: WP_002359680.1 or HMPREF9515_RS18065

97. isopentadecanoyl-CDPdiacylglycerolsn-glycerol-3-phosphate 3-phosphatidyltransferase, EC 2.7.8.5
   CDP-1,2-diisopentadecanoylglycerol (13-methyl-tetradecanoyl, iso-C15) + Glycerol 3-phosphate → CMP + H+ + Phosphatidylglycerophosphate (13-methyltetradecanoyl, iso-C15)  (cytosol)
   Genes: HMPREF9515_RS16115 or WP_002365382.1

98. isopentadecanoyl-Phosphatidylglycerophosphate phosphohydrolase, EC 3.1.3.27
   H2O + Phosphatidylglycerophosphate (13-methyltetradecanoyl, iso-C15) → Phosphatidylglycerol (13-methyltetradecanoyl, iso-C15) + phosphate  (cytosol)
   Genes: WP_002355457.1

99. isohexadecanoyl-glycerol-3-phosphate O-acyltransferase, EC 2.3.1.15
   Glycerol 3-phosphate + H+ + fa6coa,Iso-C16:0 CoA Isohexadecanoyl-CoA → 1-isohexadecanoyl-sn-glycerol 3-phosphate (14-methyl-pentadecanoyl, iso-C16) + CoA  (cytosol)
   Genes: WP_002360243.1 or (HMPREF9515_RS05215 and HMPREF9515_RS16280)

100. isohexadecanoyl-1-acylglycerol-3-phosphate O-acyltransferase, EC 2.3.1.51
   1-isohexadecanoyl-sn-glycerol 3-phosphate (14-methyl-pentadecanoyl, iso-C16) + fa6coa,Iso-C16:0 CoA Isohexadecanoyl-CoA → CoA + H+ + 1,2-diisohexadecanoyl-sn-glycerol 3-phosphate (14-methyl-pentadecanoyl, iso-C16)  (cytosol)
   Genes: HMPREF9515_RS08885 or WP_002356461.1

101. isohexadecanoyl-phosphatidate cytidylyltransferase, EC 2.7.7.41
   CTP + H+ + 1,2-diisohexadecanoyl-sn-glycerol 3-phosphate (14-methyl-pentadecanoyl, iso-C16) → CDP-1,2-diisohexadecanoylglycerol (14-methyl-pentadecanoyl, iso-C16) + Diphosphate  (cytosol)
   Genes: WP_002359680.1 or HMPREF9515_RS18065

102. isohexadecanoyl-CDPdiacylglycerolsn-glycerol-3-phosphate 3-phosphatidyltransferase, EC 2.7.8.5
   CDP-1,2-diisohexadecanoylglycerol (14-methyl-pentadecanoyl, iso-C16) + Glycerol 3-phosphate → CMP + H+ + Phosphatidylglycerophosphate (14-methylpentadecanoyl, iso-C16)  (cytosol)
   Genes: WP_002365382.1 or HMPREF9515_RS16115

103. isohexadecanoyl-Phosphatidylglycerophosphate phosphohydrolase, EC 3.1.3.27
   H2O + Phosphatidylglycerophosphate (14-methylpentadecanoyl, iso-C16) → Phosphatidylglycerol (14-methylpentadecanoyl, iso-C16) + phosphate  (cytosol)
   Genes: WP_002355457.1

104. isoheptadecanoyl-glycerol-3-phosphate O-acyltransferase, EC 2.3.1.15
   Glycerol 3-phosphate + fa11coa, Iso-C17:0 CoA Isoheptadecanoyl-CoA → 1-isoheptadecanoyl-sn-glycerol 3-phosphate (15-methyl-hexadecanoyl, iso-C17) + CoA  (cytosol)
   Genes: WP_002360243.1 or (HMPREF9515_RS16280 and HMPREF9515_RS05215)

105. isoheptadecanoyl-1-acylglycerol-3-phosphate O-acyltransferase, EC 2.3.1.51
   1-isoheptadecanoyl-sn-glycerol 3-phosphate (15-methyl-hexadecanoyl, iso-C17) + fa11coa, Iso-C17:0 CoA Isoheptadecanoyl-CoA → CoA + 1,2-diisoheptadecanoyl-sn-glycerol 3-phosphate (15-methyl-hexadecanoyl, iso-C17)  (cytosol)
   Genes: HMPREF9515_RS08885 or WP_002356461.1

106. isoheptadecanoyl-phosphatidate cytidylyltransferase, EC 2.7.7.41
   CTP + H+ + 1,2-diisoheptadecanoyl-sn-glycerol 3-phosphate (15-methyl-hexadecanoyl, iso-C17) → CDP-1,2-diisoheptadecanoylglycerol (15-methyl-hexadecanoyl, iso-C17) + Diphosphate  (cytosol)
   Genes: WP_002359680.1 or HMPREF9515_RS18065

107. isoheptadecanoyl-CDPdiacylglycerolsn-glycerol-3-phosphate 3-phosphatidyltransferase, EC 2.7.8.5
   CDP-1,2-diisoheptadecanoylglycerol (15-methyl-hexadecanoyl, iso-C17) + Glycerol 3-phosphate → CMP + H+ + Phosphatidylglycerophosphate (15-methyl-hexadecanoyl, iso-C17)  (cytosol)
   Genes: HMPREF9515_RS16115 or WP_002365382.1

108. isoheptadecanoyl-Phosphatidylglycerophosphate phosphohydrolase, EC 3.1.3.27
   H2O + Phosphatidylglycerophosphate (15-methyl-hexadecanoyl, iso-C17) → Phosphatidylglycerol (15-methyl-hexadecanoyl, iso-C17) + phosphate  (cytosol)
   Genes: WP_002355457.1

109. isoheptadecanoyl-CDPdiacylglycerol-serine O-phosphatidyltransferase, EC 2.7.8.8
   CDP-1,2-diisoheptadecanoylglycerol (15-methyl-hexadecanoyl, iso-C17) + L-serine → CMP + H+ + Phosphatidylserine (15-methyl-hexadecanoyl, iso-C17)  (cytosol)

110. isoheptadecanoyl-phosphatidylserine decarboxylase, EC 4.1.1.65
   H+ + Phosphatidylserine (15-methyl-hexadecanoyl, iso-C17) → CO2 + Phosphatidylethanolamine (15-methyl-hexadecanoyl, iso-C17)  (cytosol)

111. isoheptadecanoyl-phosphatidic acid phosphatase, EC 3.1.3.4
   H2O + 1,2-diisoheptadecanoyl-sn-glycerol 3-phosphate (15-methyl-hexadecanoyl, iso-C17) → 1,2-Diisoheptadecanoyl-sn-glycerol + phosphate  (cytosol)

112. isoheptadecanoyl-Diacylglycerol kinase, EC 2.7.1.107
   1,2-Diisoheptadecanoyl-sn-glycerol + ATP → ADP + H+ + 1,2-diisoheptadecanoyl-sn-glycerol 3-phosphate (15-methyl-hexadecanoyl, iso-C17)  (cytosol)
   Genes: WP_002359588.1 or WP_002383001.1 or WP_002356498.1 or HMPREF9515_RS18465 or WP_002403939.1

113. glycerol-3-phosphate cytidylyltransferase, EC 2.7.7.39
   CTP + Glycerol 3-phosphate + H+ → CDPglycerol + Diphosphate  (cytosol)
   Genes: HMPREF9515_RS09035 or HMPREF9515_RS04190 or WP_002360556.1 or WP_002359917.1

114. Glycerol-3-Phosphate Dehydrogenase (NAD), EC 1.1.1.94
   Glycerol 3-phosphate + NAD+ ⇌ Dihydroxyacetone phosphate + H+ + NADH  (cytosol)
   Genes: HMPREF9515_RS04715 or HMPREF9515_RS04715

115. Alkaline Phosphatase, EC 3.1.3.1
   Dihydroxyacetone phosphate + H2O → glycerone + phosphate  (cytosol)
   Genes: WP_002360109.1 or WP_002359144.1 or HMPREF9515_RS12210

116. glycerol-3-phosphate dehydrogenase (NADP), EC 1.1.1.94
   Glycerol 3-phosphate + NADP+ → Dihydroxyacetone phosphate + H+ + NADPH  (cytosol)
   Genes: HMPREF9515_RS04715 or HMPREF9515_RS04715

117. glycerol 3 phosphate oxidase, EC 1.1.3.21
   Glycerol 3-phosphate + O2 → Dihydroxyacetone phosphate + Hydrogen peroxide  (cytosol)
   Genes: WP_002360052.1 or HMPREF9515_RS11385

118. apolipoprotein N acyl transferase, EC 2.3.1.-
   Acetyl-CoA + H2O + 2,3,4,5-Tetrahydrodipicolinate ⇌ N Acetyl L 2 amino 6 oxopimelate + CoA  (cytosol)
   Genes: 749512.3.236.peg

119. CTP:D-fructose-6-phosphate 1-phosphotransferase
   CTP + D-Fructose 6-phosphate ⇌ CDP + D-Fructose 1,6-bisphosphate + H+  (cytosol)
   Genes: HMPREF9515_RS15365

120. diacylglycerol kinase (n-C12:0), EC 2.7.1.107
   1,2-Diacyl-sn-glycerol (didodecanoyl, n-C12:0) + ATP → ADP + H+ + 1,2-didodecanoyl-sn-glycerol 3-phosphate  (cytosol)
   Genes: WP_002359588.1 or WP_002383001.1 or WP_002356498.1 or HMPREF9515_RS18465 or WP_002403939.1

121. diacylglycerol kinase (n-C14:0), EC 2.7.1.107
   1,2-Diacyl-sn-glycerol (ditetradecanoyl, n-C14:0) + ATP → ADP + H+ + 1,2-ditetradecanoyl-sn-glycerol 3-phosphate  (cytosol)
   Genes: WP_002403939.1 or HMPREF9515_RS18465 or WP_002359588.1 or WP_002356498.1 or WP_002383001.1

122. diacylglycerol kinase (n-C14:1), EC 2.7.1.107
   1,2-Diacyl-sn-glycerol (ditetradec-7-enoyl, n-C14:1) + ATP → ADP + H+ + 1,2-ditetradec-7-enoyl-sn-glycerol 3-phosphate  (cytosol)
   Genes: WP_002403939.1 or HMPREF9515_RS18465 or WP_002383001.1 or WP_002359588.1 or WP_002356498.1

123. diacylglycerol kinase (n-C16:0), EC 2.7.1.107
   1,2-Diacyl-sn-glycerol (dihexadecanoyl, n-C16:0) + ATP → ADP + H+ + 1,2-dihexadecanoyl-sn-glycerol 3-phosphate  (cytosol)
   Genes: WP_002356498.1 or WP_002359588.1 or WP_002383001.1 or HMPREF9515_RS18465 or WP_002403939.1

124. diacylglycerol kinase (n-C16:1), EC 2.7.1.107
   1,2-Diacyl-sn-glycerol (dihexadec-9-enoyl, n-C16:1) + ATP → ADP + H+ + 1,2-dihexadec-9-enoyl-sn-glycerol 3-phosphate  (cytosol)
   Genes: WP_002356498.1 or WP_002359588.1 or WP_002383001.1 or WP_002403939.1 or HMPREF9515_RS18465

125. diacylglycerol kinase (n-C18:1), EC 2.7.1.107
   1,2-Diacyl-sn-glycerol (dioctadec-11-enoyl, n-C18:1) + ATP → ADP + H+ + 1,2-dioctadec-11-enoyl-sn-glycerol 3-phosphate  (cytosol)
   Genes: WP_002359588.1 or WP_002383001.1 or WP_002356498.1 or HMPREF9515_RS18465 or WP_002403939.1

126. Ethanolamine-Phosphate Cytidylyltransferase, EC 2.7.7.14
   (2-Aminoethyl)phosphonate + CTP + H+ → CMP-2-aminoethylphosphonate + Diphosphate  (cytosol)
   Genes: HMPREF9515_RS11550

127. Glycerophosphodiester Phosphodiesterase (Glycerophosphocholine), EC 3.1.4.2, 3.1.4.46
   sn-Glycero-3-phosphocholine + H2O → Choline + Glycerol 3-phosphate + H+  (cytosol)
   Genes: HMPREF9515_RS04165 or HMPREF9515_RS11280 or WP_002359923.1 or HMPREF9515_RS15185 or WP_002358747.1 or WP_002364138.1

128. Choline dehydrogenase (NADP)
   Choline + NADP+ ⇌ betaine aldehyde + H+ + NADPH  (cytosol)
   Genes: WP_002360248.1 or WP_002359028.1 or HMPREF9515_RS07225 or HMPREF9515_RS05245

129. Choline Kinase, EC 2.7.1.32
   ATP + Choline → ADP + choline phosphate(1-) + H+  (cytosol)
   Genes: HMPREF9515_RS07205 or WP_002355780.1

130. anteisopentadecanoyl-Diacylglycerol kinase, EC 2.7.1.107
   1,2-Dianteisopentadecanoyl-sn-glycerol + ATP → ADP + H+ + 1,2-dianteisopentadecanoyl-sn-glycerol 3-phosphate (12-methyl-tetradecanoyl, anteiso-C15)  (cytosol)
   Genes: WP_002403939.1 or HMPREF9515_RS18465 or WP_002383001.1 or WP_002359588.1 or WP_002356498.1

131. isohexadecanoyl-Diacylglycerol kinase, EC 2.7.1.107
   1,2-Diisohexadecanoyl-sn-glycerol + ATP → ADP + H+ + 1,2-diisohexadecanoyl-sn-glycerol 3-phosphate (14-methyl-pentadecanoyl, iso-C16)  (cytosol)
   Genes: WP_002359588.1 or WP_002383001.1 or WP_002356498.1 or HMPREF9515_RS18465 or WP_002403939.1

132. isopentadecanoyl-Diacylglycerol kinase, EC 2.7.1.107
   1,2-Diisopentadecanoyl-sn-glycerol + ATP → ADP + H+ + 1,2-diisopentadecanoyl-sn-glycerol 3-phosphate (13-methyl-tetradecanoyl, iso-C15)  (cytosol)
   Genes: HMPREF9515_RS18465 or WP_002403939.1 or WP_002383001.1 or WP_002359588.1 or WP_002356498.1

133. isotetradecanoyl-Diacylglycerol kinase, EC 2.7.1.107
   1,2-Diisotetradecanoyl-sn-glycerol + ATP → ADP + H+ + 1,2-diisotetradecanoyl-sn-glycerol 3-phosphate (12-methyl-tridecanoyl, iso-C14)  (cytosol)
   Genes: WP_002359588.1 or WP_002356498.1 or WP_002383001.1 or HMPREF9515_RS18465 or WP_002403939.1

134. Lysolecithin 2,3-acylmutase
   2-Acyl-Sn-Glycero-3-Phosphocholine ⇌ lysophosphatidylcholine  (cytosol)
   Genes: HMPREF9515_RS04125 or WP_002359928.1 or HMPREF9515_RS18405 or HMPREF9515_RS15670

135. Lysophospholipase L1 (2-acylglycerophosphoethanolamine, n-C12:0), EC 3.1.1.5
   1-Acyl-sn-glycero-3-phosphoethanolamine (n-C12:0) + H2O → laurate + sn-Glycero-3-phosphoethanolamine + H+  (cytosol)
   Genes: HMPREF9515_RS06345

136. Glycerophosphodiester phosphodiesterase (Glycerophosphoethanolamine), EC 3.1.4.46
   sn-Glycero-3-phosphoethanolamine + H2O → Ethanolamine + Glycerol 3-phosphate + H+  (cytosol)
   Genes: WP_002358747.1 or WP_002364138.1 or HMPREF9515_RS11280 or WP_002359923.1 or HMPREF9515_RS04165 or HMPREF9515_RS15185

137. Lysophospholipase L1 (2-acylglycerophosphoethanolamine, n-C14:0), EC 3.1.1.5
   1-Acyl-sn-glycero-3-phosphoethanolamine (n-C14:0) + H2O → sn-Glycero-3-phosphoethanolamine + H+ + tetradecanoate (n-C14:0)  (cytosol)
   Genes: HMPREF9515_RS06345

138. Lysophospholipase L1 (2-acylglycerophosphoethanolamine, n-C14:1), EC 3.1.1.5
   1-Acyl-sn-glycero-3-phosphoethanolamine (n-C14:1) + H2O → sn-Glycero-3-phosphoethanolamine + H+ + tetradecenoate (n-C14:1)  (cytosol)
   Genes: HMPREF9515_RS06345

139. Lysophospholipase L1 (2-acylglycerophosphoethanolamine, n-C16:0), EC 3.1.1.5
   1-Acyl-sn-glycero-3-phosphoethanolamine (n-C16:0) + H2O → sn-Glycero-3-phosphoethanolamine + H+ + Hexadecanoate (n-C16:0)  (cytosol)
   Genes: HMPREF9515_RS06345

140. Lysophospholipase L1 (2-acylglycerophosphoethanolamine, n-C16:1), EC 3.1.1.5
   1-Acyl-sn-glycero-3-phosphoethanolamine (n-C16:1) + H2O → sn-Glycero-3-phosphoethanolamine + H+ + Hexadecenoate (n-C16:1)  (cytosol)
   Genes: HMPREF9515_RS06345

141. Lysophospholipase L1 (2-acylglycerophosphoethanolamine, n-C18:0), EC 3.1.1.5
   1-Acyl-sn-glycero-3-phosphoethanolamine (n-C18:0) + H2O → sn-Glycero-3-phosphoethanolamine + H+ + octadecanoate (n-C18:0)  (cytosol)
   Genes: HMPREF9515_RS06345

142. Lysophospholipase L1 (2-acylglycerophosphoethanolamine, n-C18:1), EC 3.1.1.5
   1-Acyl-sn-glycero-3-phosphoethanolamine (n-C18:1) + H2O → sn-Glycero-3-phosphoethanolamine + H+ + octadecenoate (n-C18:1)  (cytosol)
   Genes: HMPREF9515_RS06345

143. Lysophospholipase L1 (2-acylglycerophosphoglycerol, n-C12:0), EC 3.1.1.5
   1-Acyl-sn-glycero-3-phosphoglycerol (n-C12:0) + H2O → laurate + Glycerophosphoglycerol + H+  (cytosol)
   Genes: HMPREF9515_RS06345

144. Glycerophosphodiester phosphodiesterase (Glycerophosphoglycerol), EC 3.1.4.46
   Glycerophosphoglycerol + H2O → Glycerol 3-phosphate + Glycerol + H+  (cytosol)
   Genes: WP_002358747.1 or WP_002364138.1 or HMPREF9515_RS04165 or HMPREF9515_RS11280 or WP_002359923.1 or HMPREF9515_RS15185

145. Lysophospholipase L1 (2-acylglycerophosphoglycerol, n-C14:0), EC 3.1.1.5
   1-Acyl-sn-glycero-3-phosphoglycerol (n-C14:0) + H2O → Glycerophosphoglycerol + H+ + tetradecanoate (n-C14:0)  (cytosol)
   Genes: HMPREF9515_RS06345

146. Lysophospholipase L1 (2-acylglycerophosphoglycerol, n-C14:1), EC 3.1.1.5
   1-Acyl-sn-glycero-3-phosphoglycerol (n-C14:1) + H2O → Glycerophosphoglycerol + H+ + tetradecenoate (n-C14:1)  (cytosol)
   Genes: HMPREF9515_RS06345

147. Lysophospholipase L1 (2-acylglycerophosphoglycerol, n-C16:0), EC 3.1.1.5
   1-Acyl-sn-glycero-3-phosphoglycerol (n-C16:0) + H2O → Glycerophosphoglycerol + H+ + Hexadecanoate (n-C16:0)  (cytosol)
   Genes: HMPREF9515_RS06345

148. Lysophospholipase L1 (2-acylglycerophosphoglycerol, n-C16:1), EC 3.1.1.5
   1-Acyl-sn-glycero-3-phosphoglycerol (n-C16:1) + H2O → Glycerophosphoglycerol + H+ + Hexadecenoate (n-C16:1)  (cytosol)
   Genes: HMPREF9515_RS06345

149. Lysophospholipase L1 (2-acylglycerophosphoglycerol, n-C18:0), EC 3.1.1.5
   1-Acyl-sn-glycero-3-phosphoglycerol (n-C18:0) + H2O → Glycerophosphoglycerol + H+ + octadecanoate (n-C18:0)  (cytosol)
   Genes: HMPREF9515_RS06345

150. Lysophospholipase L1 (2-acylglycerophosphoglycerol, n-C18:1), EC 3.1.1.5
   1-Acyl-sn-glycero-3-phosphoglycerol (n-C18:1) + H2O → Glycerophosphoglycerol + H+ + octadecenoate (n-C18:1)  (cytosol)
   Genes: HMPREF9515_RS06345

151. Lysophospholipase L2 (2-acylglycerophosphotidate, n-C12:0), EC 3.1.1.5
   2-dodecanoyl-sn-glycerol 3-phosphate + H2O → laurate + Glycerol 3-phosphate + 2 H+  (cytosol)
   Genes: HMPREF9515_RS06345

152. Lysophospholipase L2 (2-acylglycerophosphotidate, n-C14:0), EC 3.1.1.5
   2-tetradecanoyl-sn-glycerol 3-phosphate + H2O → Glycerol 3-phosphate + 2 H+ + tetradecanoate (n-C14:0)  (cytosol)
   Genes: HMPREF9515_RS06345

153. Lysophospholipase L2 (2-acylglycerophosphotidate, n-C14:1), EC 3.1.1.5
   2-tetradec-7-enoyl-sn-glycerol 3-phosphate + H2O → Glycerol 3-phosphate + 2 H+ + tetradecenoate (n-C14:1)  (cytosol)
   Genes: HMPREF9515_RS06345

154. Lysophospholipase L2 (2-acylglycerophosphotidate, n-C16:0), EC 3.1.1.5
   2-hexadecanoyl-sn-glycerol 3-phosphate + H2O → Glycerol 3-phosphate + 2 H+ + Hexadecanoate (n-C16:0)  (cytosol)
   Genes: HMPREF9515_RS06345

155. Lysophospholipase L2 (2-acylglycerophosphotidate, n-C16:1), EC 3.1.1.5
   2-hexadec-9-enoyl-sn-glycerol 3-phosphate + H2O → Glycerol 3-phosphate + 2 H+ + Hexadecenoate (n-C16:1)  (cytosol)
   Genes: HMPREF9515_RS06345

156. Lysophospholipase L2 (2-acylglycerophosphotidate, n-C18:0), EC 3.1.1.5
   2-octadecanoyl-sn-glycerol 3-phosphate + H2O → Glycerol 3-phosphate + 2 H+ + octadecanoate (n-C18:0)  (cytosol)
   Genes: HMPREF9515_RS06345

157. Lysophospholipase L2 (2-acylglycerophosphotidate, n-C18:1), EC 3.1.1.5
   2-octadec-11-enoyl-sn-glycerol 3-phosphate + H2O → Glycerol 3-phosphate + 2 H+ + octadecenoate (n-C18:1)  (cytosol)
   Genes: HMPREF9515_RS06345

158. Lysophospholipase L2 (2-acylglycerophosphoethanolamine, n-C12:0), EC 3.1.1.5
   2-Acyl-sn-glycero-3-phosphoethanolamine (n-C12:0) + H2O → laurate + sn-Glycero-3-phosphoethanolamine + H+  (cytosol)
   Genes: HMPREF9515_RS06345

159. Lysophospholipase L2 (2-acylglycerophosphoethanolamine, n-C14:0), EC 3.1.1.5
   2-Acyl-sn-glycero-3-phosphoethanolamine (n-C14:0) + H2O → sn-Glycero-3-phosphoethanolamine + H+ + tetradecanoate (n-C14:0)  (cytosol)
   Genes: HMPREF9515_RS06345

160. Lysophospholipase L2 (2-acylglycerophosphoethanolamine, n-C14:1), EC 3.1.1.5
   2-Acyl-sn-glycero-3-phosphoethanolamine (n-C14:1) + H2O → sn-Glycero-3-phosphoethanolamine + H+ + tetradecenoate (n-C14:1)  (cytosol)
   Genes: HMPREF9515_RS06345

161. Lysophospholipase L2 (2-acylglycerophosphoethanolamine, n-C16:0), EC 3.1.1.5
   2-Acyl-sn-glycero-3-phosphoethanolamine (n-C16:0) + H2O → sn-Glycero-3-phosphoethanolamine + H+ + Hexadecanoate (n-C16:0)  (cytosol)
   Genes: HMPREF9515_RS06345

162. Lysophospholipase L2 (2-acylglycerophosphoethanolamine, n-C16:1), EC 3.1.1.5
   2-Acyl-sn-glycero-3-phosphoethanolamine (n-C16:1) + H2O → sn-Glycero-3-phosphoethanolamine + H+ + Hexadecenoate (n-C16:1)  (cytosol)
   Genes: HMPREF9515_RS06345

163. Lysophospholipase L2 (2-acylglycerophosphoethanolamine, n-C18:0), EC 3.1.1.5
   2-Acyl-sn-glycero-3-phosphoethanolamine (n-C18:0) + H2O → sn-Glycero-3-phosphoethanolamine + H+ + octadecanoate (n-C18:0)  (cytosol)
   Genes: HMPREF9515_RS06345

164. Lysophospholipase L2 (2-acylglycerophosphoethanolamine, n-C18:1), EC 3.1.1.5
   2-Acyl-sn-glycero-3-phosphoethanolamine (n-C18:1) + H2O → sn-Glycero-3-phosphoethanolamine + H+ + octadecenoate (n-C18:1)  (cytosol)
   Genes: HMPREF9515_RS06345

165. Lysophospholipase L2 (2-acylglycerophosphoglycerol, n-C12:0), EC 3.1.1.5
   2-Acyl-sn-glycero-3-phosphoglycerol (n-C12:0) + H2O → laurate + Glycerophosphoglycerol + H+  (cytosol)
   Genes: HMPREF9515_RS06345

166. Lysophospholipase L2 (2-acylglycerophosphoglycerol, n-C14:0), EC 3.1.1.5
   2-Acyl-sn-glycero-3-phosphoglycerol (n-C14:0) + H2O → Glycerophosphoglycerol + H+ + tetradecanoate (n-C14:0)  (cytosol)
   Genes: HMPREF9515_RS06345

167. Lysophospholipase L2 (2-acylglycerophosphoglycerol, n-C14:1), EC 3.1.1.5
   2-Acyl-sn-glycero-3-phosphoglycerol (n-C14:1) + H2O → Glycerophosphoglycerol + H+ + tetradecenoate (n-C14:1)  (cytosol)
   Genes: HMPREF9515_RS06345

168. Lysophospholipase L2 (2-acylglycerophosphoglycerol, n-C16:0), EC 3.1.1.5
   2-Acyl-sn-glycero-3-phosphoglycerol (n-C16:0) + H2O → Glycerophosphoglycerol + H+ + Hexadecanoate (n-C16:0)  (cytosol)
   Genes: HMPREF9515_RS06345

169. Lysophospholipase L2 (2-acylglycerophosphoglycerol, n-C16:1), EC 3.1.1.5
   2-Acyl-sn-glycero-3-phosphoglycerol (n-C16:1) + H2O → Glycerophosphoglycerol + H+ + Hexadecenoate (n-C16:1)  (cytosol)
   Genes: HMPREF9515_RS06345

170. Lysophospholipase L2 (2-acylglycerophosphoglycerol, n-C18:0), EC 3.1.1.5
   2-Acyl-sn-glycero-3-phosphoglycerol (n-C18:0) + H2O → Glycerophosphoglycerol + H+ + octadecanoate (n-C18:0)  (cytosol)
   Genes: HMPREF9515_RS06345

171. Lysophospholipase L2 (2-acylglycerophosphoglycerol, n-C18:1), EC 3.1.1.5
   2-Acyl-sn-glycero-3-phosphoglycerol (n-C18:1) + H2O → Glycerophosphoglycerol + H+ + octadecenoate (n-C18:1)  (cytosol)
   Genes: HMPREF9515_RS06345

172. Serine-phosphoethanolamine ethanolaminephosphohydrolase
   H2O + Serine phosphoethanolamine ⇌ O-phosphonatoethanaminium(1-) + H+ + L-serine  (cytosol)
   Genes: HMPREF9515_RS05400

173. Phosphoethanolamine Cytidyltransferase, EC 2.7.7.14
   CTP + O-phosphonatoethanaminium(1-) + H+ → CDP-ethanolamine(1-) + Diphosphate  (cytosol)
   Genes: HMPREF9515_RS11550

174. Alkyl Acylglycerol Phosphoethanolamine Transferase
   1-alkyl 2-acylglycerol + CDP-ethanolamine(1-) + H+ → 1-alkyl 2-acylglycerol 3-phosphoethanolamine + CMP + H2O  (cytosol)
   Genes: HMPREF9515_RS09855 or WP_002355894.1

Subsystem: Glycerophospholipid metabolism